Pathway: Folate transport and metabolism - Azospirillum brasilense Sp 7
KEGG pathway abf04981
Organism: Azospirillum brasilense Sp 7 (Prokaryotes > Bacteria > Alphaproteobacteria > Azospirillum)
Derived from the reference map by orthology, which does not show that the pathway is active here.
Class: Organismal Systems > Digestive system

[Genes]
- AMK58_09300: 5-formyltetrahydrofolate cyclo-ligase [K01934; EC 6.3.3.2]
- AMK58_13780: dihydrofolate reductase [K00287; EC 1.5.1.3]
- glyA (AMK58_08320): serine hydroxymethyltransferase [K00600; EC 2.1.2.1]
- AMK58_08790: methionine synthase [K00548; EC 2.1.1.13]
